# Cardiolipin Biosynthesis CL(20:5(5Z,8Z,11Z,14Z,17Z)/14:0/18:2(9Z,12Z)/18:0) (SMP0672875)

Organism: Rattus norvegicus
Category: Metabolite Pathway / Metabolic
Propagated by homology from SMP0229423

## Summary
Cardiolipin (CL) is an important component of the inner mitochondrial membrane where it constitutes about 20% of the total lipid composition. It is essential for the optimal function of numerous enzymes that are involved in mitochondrial energy metabolism (Wikipedia). Cardiolipin biosynthesis occurs mainly in the mitochondria, but there also exists an alternative synthesis route for CDP-diacylglycerol that takes place in the endoplasmic reticulum. This second route may supplement this pathway. All membrane-localized enzymes are coloured dark green in the image. First, dihydroxyacetone phosphate (or glycerone phosphate) from glycolysis is used by the cytosolic enzyme glycerol-3-phosphate dehydrogenase [NAD(+)] to synthesize sn-glycerol 3-phosphate. Second, the mitochondrial outer membrane enzyme glycerol-3-phosphate acyltransferase esterifies an acyl-group to the sn-1 position of sn-glycerol 3-phosphate to form 1-acyl-sn-glycerol 3-phosphate (lysophosphatidic acid or LPA). Third, the enzyme 1-acyl-sn-glycerol-3-phosphate acyltransferase converts LPA into phosphatidic acid (PA or 1,2-diacyl-sn-glycerol 3-phosphate) by esterifying an acyl-group to the sn-2 position of the glycerol backbone. PA is then transferred to the inner mitochondrial membrane to continue cardiolipin synthesis. Fourth, magnesium-dependent phosphatidate cytidylyltransferase catalyzes the conversion of PA into CDP-diacylglycerol. Fifth, CDP-diacylglycerol--glycerol-3-phosphate 3-phosphatidyltransferase synthesizes phosphatidylglycerophosphate (PGP). Sixth, phosphatidylglycerophosphatase and protein-tyrosine phosphatase dephosphorylates PGP to form phosphatidylglycerol (PG). Last, cardiolipin synthase catalyzes the synthesis of cardiolipin by transferring a phosphatidyl group from a second CDP-diacylglycerol to PG. It requires a divalent metal cation cofactor.

## References
PMID 15057822, PMID 22673903, PMID 15489334, PMID 15632090